Pentose phosphate pathway in an organism or community that the file does not name
Subsystem of BC05_46 (blhansen/GEM_method_review), a genome-scale metabolic model of an organism or community that the file does not name. It holds 4 reactions and 3 genes.
The model file names no subsystems; reactions are grouped by the subsystem or pathway that their identifiers have in BiGG, VMH, KEGG or MetaCyc, so a group may be only a fragment of its pathway.

- alpha-D-ribofuranose 5-phosphate + D-xylulose 5-phosphate(2-) <-> glyceraldehyde 3-phosphate(2-) + sedoheptulose 7-phosphate(2-) in the cytoplasm. transketolase (EC 2.2.1.1), encoded by HGNC:11834 or HGNC:11835 or HGNC:25313.
- D-erythrose 4-phosphate(2-) + D-xylulose 5-phosphate(2-) <-> D-fructose 6-phosphate(2-) + glyceraldehyde 3-phosphate(2-) in the cytoplasm. transketolase (EC 2.2.1.1), encoded by HGNC:11834 or HGNC:11835 or HGNC:25313.
- NAD(1-) + xylitol <-> proton + NADH(2-) + D-xylulose in the cytoplasm. xylitol dehydrogenase (D-xyulose-forming), no gene assigned.
- NAD(1-) + xylitol <-> proton + NADH(2-) + L-xylulose in the cytoplasm. xylitol:NAD oxidoreductase Pentose and glucuronate interconversions EC:1.1.1.15 (EC 1.1.1.10, 1.1.1.14), no gene assigned.

Genes: HGNC:11834, HGNC:11835, HGNC:25313